TCA cycle in an organism or community that the file does not name
Subsystem of SRR9222112.asm1 (Gibbons-Lab/2021_microbiome_course_data), a genome-scale metabolic model of an organism or community that the file does not name. It holds 3 reactions and 3 genes.
The model file names no subsystems; reactions are grouped by the subsystem or pathway that their identifiers have in BiGG, VMH, KEGG or MetaCyc, so a group may be only a fragment of its pathway.

- Fumarate + Menaquinol 6 -> Menaquinone 6 + Succinate in the cytosol. FRD5 (EC 1.3.99.1), no gene assigned. MetaNetX MNXR99640.
- ATP + Bicarbonate + Pyruvate -> ADP + H+ + Oxaloacetate + Phosphate in the cytosol. Pyruvate carboxylase (EC 6.4.1.1), encoded by k79_122_116 or k79_122_117. Rhea 20844, 20845; KEGG R00344; MetaNetX MNXR102391.
- Dihydrolipoamide + NAD+ -> H+ + Lipoamide + NADH in the cytosol. Pyruvate dehydrogenase (dihydrolipoamide dehydrogenase) reversible (EC 1.8.1.4), encoded by k79_17_40. Rhea 33059, 33060; KEGG R01698; MetaNetX MNXR100066.